beta-Alanine metabolism - Gordonia sp. X0973
KEGG pathway goo00410
Organism: Gordonia sp. X0973 (Prokaryotes > Bacteria > Actinomycetota > Gordonia)
Derived from the reference map by orthology, which does not show that the pathway is active here.
Only part of this genome's gene assignments is listed here.
Class: Metabolism > Metabolism of other amino acids

## Reactions
* beta-Alanine <=> 3-Oxopropanoate. beta-Alanine + 2-Oxoglutarate <=> 3-Oxopropanoate + L-Glutamate (R00908, EC 2.6.1.19). Catalysed by 4-aminobutyrate aminotransferase / (S)-3-amino-2-methylpropionate transaminase / 5-aminovalerate transaminase: gabT (HUN08_09090).
* beta-Alanine => Pantothenate. ATP + (R)-Pantoate + beta-Alanine <=> AMP + Diphosphate + Pantothenate (R02473, EC 6.3.2.1). Catalysed by pantoate--beta-alanine ligase: HUN08_16045.
* L-Aspartate => beta-Alanine. L-Aspartate <=> beta-Alanine + CO2 (R00489, EC 4.1.1.11, 4.1.1.15). Catalysed by aspartate 1-decarboxylase: HUN08_16040; glutamate decarboxylase: HUN08_16785.
* 3-Aminopropanal => beta-Alanine. 3-Aminopropanal + NAD+ + H2O <=> beta-Alanine + NADH + H+ (R00904, EC 1.2.1.3). Catalysed by aldehyde dehydrogenase (NAD+): HUN08_14590.
* 4-Aminobutyraldehyde => 4-Aminobutanoate. 4-Aminobutyraldehyde + NAD+ + H2O <=> 4-Aminobutanoate + NADH + H+ (R02549, EC 1.2.1.3). Catalysed by aldehyde dehydrogenase (NAD+): HUN08_14590.
